gapfilled_cpd11416_c0 (C-CoMP-STC/GEM-mit1002): Streptomycin biosynthesis
Organism: an organism or community that the file does not name
6 reactions and 7 genes.
The model file names no subsystems; reactions are grouped by the subsystem or pathway that their identifiers have in BiGG, VMH, KEGG or MetaCyc, so a group may be only a fragment of its pathway.

reaction | equation | compartment | EC | gene rule | PMID
dTTP:alpha-D-glucose-1-phosphate thymidylyltransferase | Glucose-1-phosphate + TTP => PPi + dTDPglucose | cytosol | 2.7.7.24 | 3444 | -
dTDPglucose 4,6-hydro-lyase | dTDPglucose => H2O + dTDP-4-oxo-6-deoxy-D-glucose | cytosol | 4.2.1.46 | 2737 or 3441 | -
dTDP-4-dehydro-6-deoxy-D-glucose 3,5-epimerase | dTDP-4-oxo-6-deoxy-D-glucose <=> dTDP-4-oxo-L-rhamnose | cytosol | 5.1.3.13 | 3443 | -
dTDP-6-deoxy-L-mannose:NADP+ 4-oxidoreductase | NADP + dTDP-rhamnose <=> NADPH + H+ + dTDP-4-oxo-L-rhamnose | cytosol | 1.1.1.133 | 3442 | -
1D-myo-Inositol 3-phosphate phosphohydrolase | H2O + Inositol 3-phosphate => Phosphate + L-Inositol | cytosol | 3.1.3.25 | 2709 | -
ATP:D-glucose 6-phosphotransferase | ATP + D-Glucose => ADP + H+ + D-glucose-6-phosphate | cytosol | 2.7.1.1, 2.7.1.2 | 2321 | -